Generic genome-scale metabolic model of Homo sapiens (QuantitativeBiology/ai-hackathon-humangem): Miscellaneous
Organism: Homo sapiens
81 reactions and 104 genes.

1. thioredoxin-disulfide reductase (NADPH) (ubiquinone) (MAR01801), EC 1.8.1.9
   H+ + NADPH + ubiquinone → NADP+ + ubiquinol  (cytosol)
   Genes: CBR1 or NQO1
   Evidence: PMID 12435734, 7005231, 8577704, 8999974, 16569397

2. NAD(P)H quinone dehydrogenase (ubiquinone) (MAR01808), EC 1.8.1.9
   H+ + NADH + ubiquinone → NAD+ + ubiquinol  (cytosol)
   Genes: NQO1
   Evidence: PMID 12435734, 8577704, 8999974, 9271353

3. stearoyl-CoA desaturase (ferrocytochrome B5) (MAR02126), EC 1.14.19.1
   2 ferrocytochrome B5 + 2 H+ + O2 + palmitoyl-CoA → 2 ferricytochrome B5 + 2 H2O + palmitoleoyl-CoA  (cytosol)
   Genes: SCD or SCD5
   Evidence: PMID 15907797, 17530838, 18286258

4. stearoyl-CoA desaturase (ferrocytochrome B5) (MAR02128), EC 1.14.19.1
   2 ferrocytochrome B5 + 2 H+ + O2 + stearoyl-CoA → 2 ferricytochrome B5 + 2 H2O + oleoyl-CoA  (cytosol)
   Genes: SCD or SCD5
   Evidence: PMID 15907797, 17530838, 18286258

5. alkaline phosphatase, biomineralization associated (MAR02186), EC 3.1.3.1
   6-[(1S,2R)-1,2-dihydroxy-3-triphosphooxypropyl]-7,8-dihydropterin + 3 H2O ⇌ dihydroneopterin + 2 H+ + 3 Pi  (extracellular)
   Genes: ALPL
   Evidence: PMID 1730777

6. 3, 4-Dihydroxymandelaldehyde:NAD+ Oxidoreductase Tyrosine Metabolism (MAR02188), EC 1.2.1.5
   3,4-dihydroxymandelaldehyde + H2O + NAD+ ⇌ 3,4-dihydroxymandelate + 2 H+ + NADH  (mitochondria)
   Genes: ALDH3B1 or ALDH3A1 or ALDH3B2 or ALDH1A3
   Evidence: PMID 10424772, 11958479, 3466164

7. 3, 4-Dihydroxymandelaldehyde:NADP+ Oxidoreductase Tyrosine Metabolism (MAR02189), EC 1.2.1.5
   3,4-dihydroxymandelaldehyde + H2O + NADP+ → 3,4-dihydroxymandelate + 2 H+ + NADPH  (mitochondria)
   Genes: ALDH3B1 or ALDH3A1 or ALDH3B2
   Evidence: PMID 11790142, 12604221

8. 3-Methoxy-4-Hydroxyphenylacetaldehyde:NAD+ Oxidoreductase Tyrosine Metabolism (MAR02192), EC 1.2.1.5
   3-methoxy-4-hydroxyphenylacetaldehyde + H2O + NAD+ ⇌ 2 H+ + homovanillate + NADH  (mitochondria)
   Genes: ALDH3B1 or ALDH3A1 or ALDH3B2 or ALDH1A3
   Evidence: PMID 17379813, 18621017

9. 3-Methoxy-4-Hydroxyphenylacetaldehyde:NADP+ Oxidoreductase Tyrosine Metabolism (MAR02195), EC 1.2.1.5
   3-methoxy-4-hydroxyphenylacetaldehyde + H2O + NADP+ → 2 H+ + homovanillate + NADPH  (mitochondria)
   Genes: ALDH3B1 or ALDH3A1 or ALDH3B2
   Evidence: PMID 1898068

10. 3-Methoxy-4-Hydroxyphenylglycolaldehyde:NAD+ Oxidoreductase Tyrosine Metabolism (MAR02196), EC 1.2.1.5
   3-methoxy-4-hydroxyphenylglycolaldehyde + H2O + NAD+ ⇌ 2 H+ + NADH + vanillylmandelate  (mitochondria)
   Genes: ALDH3B1 or ALDH3A1 or ALDH3B2 or ALDH1A3
   Evidence: PMID 17379813, 18621017

11. 3-Methoxy-4-Hydroxyphenylglycolaldehyde:NADP+ Oxidoreductase Tyrosine Metabolism (MAR02197), EC 1.2.1.5
   3-methoxy-4-hydroxyphenylglycolaldehyde + H2O + NADP+ → 2 H+ + NADPH + vanillylmandelate  (mitochondria)
   Genes: ALDH3B1 or ALDH3A1 or ALDH3B2
   Evidence: PMID 17379813, 18621017

12. Uroporphyrinogen I Carboxy-Lyase (MAR02198), EC 4.1.1.37
   4 H+ + uroporphyrinogen I ⇌ 4 CO2 + coproporphyrinogen I  (extracellular)
   Genes: UROD
   Evidence: PMID 17360334

13. Sterol O-Acyltransferase (MAR02306), EC 2.3.1.26
   (2E)-hexadecenoyl-CoA + cholesterol → cholesterol-ester-palmn + CoA  (endoplasmic reticulum)
   Genes: SOAT1 or SOAT2
   Evidence: PMID 2760547, 7822296, 9242919

14. Glycerol-3-Phosphate 1-O-Acyltransferase (MAR02308), EC 2.3.1.15
   (2E)-hexadecenoyl-CoA + sn-glycerol-3-phosphate → 1-acylglycerol-3P-palmn + CoA  (cytosol)
   Genes: GPAT3 or GPAT4
   Evidence: PMID 12573444, 17170135, 17389595

15. galactosidase beta (GM1) (MAR02341), EC 3.2.1.23
   GM1 + H2O → galactose + GM2  (extracellular)
   Genes: GLB1
   Evidence: PMID 12133002, 4475632, 5810070

16. 2-Deoxyuridine 5-Diphosphate:Oxidized-Thioredoxin 2-Oxidoreductase (MAR02352), EC 1.17.4.1
   dADP + H2O + oxidized thioredoxin → ADP + thioredoxin  (mitochondria)
   Genes: (RRM2B and TXN2 and RRM1 and RRM2) or (RRM2B and TXN and RRM1 and RRM2)
   Evidence: PMID 5553404, 5671058

17. 2-Deoxyuridine 5-Diphosphate:Oxidized-Thioredoxin 2-Oxidoreductase (MAR02357), EC 1.17.4.1
   dGDP + H2O + oxidized thioredoxin → GDP + thioredoxin  (mitochondria)
   Genes: (RRM2B and TXN2 and RRM1 and RRM2) or (RRM2B and TXN and RRM1 and RRM2)
   Evidence: PMID 5553404, 5671058

18. long-chain-acyl-CoA dehydrogenase (MAR02375), EC 2.3.1.86
   gamma-linolenoyl-CoA + 4 H+ + 2 malonyl-CoA + 2 NADPH + 2 O2 → 4 CO2 + 2 CoA + dihomo-gamma-linolenoyl-CoA + 2 H2O + 2 NADP+  (endoplasmic reticulum)

19. Dihydrolipoyl Dehydrogenase (MAR02529), EC 1.8.1.4
   H+ + H2O2 + thiocyanate ⇌ H2O + hypothiocyanite  (extracellular)
   Genes: LPO
   Evidence: PMID 11013238, 9665099

20. Dihydrolipoyl Dehydrogenase (MAR02531), EC 1.8.1.4
   H+ + H2O2 + thiocyanate ⇌ H2O + hypothiocyanite  (lysosome)
   Genes: MPO or PRDX6
   Evidence: PMID 11013238, 9665099

21. angiotensin I converting enzyme (beta-casomorphin) (MAR02639), EC 3.4.17.23
   beta-casomorphin + H2O ⇌ beta-casomorphin (1-6) + isoleucine  (extracellular)
   Genes: ACE2
   Evidence: PMID 10969042, 11815627

22. angiotensin I converting enzyme (neocasomorphin) (MAR02641), EC 3.1.6.2
   H2O + neocasomorphin ⇌ isoleucine + neocasomorphin (1-5)  (extracellular)
   Genes: ACE2
   Evidence: PMID 10969042, 11815627

23. angiotensin I converting enzyme (apelin-13) (MAR02643), EC 3.4.17.23
   apelin-13 + H2O ⇌ apelin-(1-12) + phenylalanine  (extracellular)
   Genes: ACE2
   Evidence: PMID 10969042, 11384769, 11815627

24. Chymase (MAR03042), EC 3.4.21.39
   2 H2O + kinetensin ⇌ kinetensin 1-7 + leucine + phenylalanine  (extracellular)
   Genes: CMA1
   Evidence: PMID 1800960

25. Carboxypeptidase A (MAR03043), EC 3.4.17.1
   H2O + kinetensin ⇌ kinetensin 1-8 + leucine  (extracellular)
   Genes: CPA1 or CPA2 or CPA5 or CPA6
   Evidence: PMID 1800960

26. Carboxypeptidase A (MAR03045), EC 3.4.17.1
   H2O + neuromedin N ⇌ leucine + neuromedin N(1-4)  (extracellular)
   Genes: CPA1 or CPA2 or CPA5 or CPA6
   Evidence: PMID 1309362

27. Peroxidase (MAR02645), EC 1.11.1.7
   3 H2O2 + 2 cyanosulfurous acid anion → 6 H+ + 2 H2O + 2 sulfite + 2 Cyanate  (cytosol)
   Genes: TPO or PRDX6
   Evidence: PMID 11013238

28. Peroxidase (MAR02647), EC 1.11.1.7
   3 H2O2 + 2 cyanosulfurous acid anion → 6 H+ + 2 H2O + 2 sulfite + 2 Cyanate  (extracellular)
   Genes: LPO
   Evidence: PMID 11013238

29. Peroxidase (MAR02694), EC 1.11.1.7
   3 H2O2 + 2 cyanosulfurous acid anion → 6 H+ + 2 H2O + 2 sulfite + 2 Cyanate  (lysosome)
   Genes: MPO or PRDX6
   Evidence: PMID 11013238

30. Peroxidase (MAR02696), EC 1.11.1.7
   3 H2O2 + 2 cyanosulfurous acid anion → 6 H+ + 2 H2O + 2 sulfite + 2 Cyanate  (nucleus)
   Genes: MPO
   Evidence: PMID 11013238

31. Neurolysin (MAR02698), EC 3.4.24.16
   H2O + neurotensin ⇌ neurotensin 1-10 + neurotensin 11-13  (mitochondria)
   Genes: NLN
   Evidence: PMID 11284698, 8869556, 9257187

32. Thimet Oligopeptidase (MAR02721), EC 3.4.24.15
   2 H2O + Dynorphin B ⇌ dynorphin A-(1-5) + Dynorphin B (10-13) + Dynorphin B (6-9)  (cytosol)
   Evidence: PMID 11284698, 8373360

33. 2',3'-Cyclic-Nucleotide 3'-Phosphodiesterase (MAR02958), EC 3.1.4.37
   2,3-cyclic-UMP + H2O ⇌ 3-UMP + H+  (extracellular)
   Genes: CNP
   Evidence: PMID 12225906

34. Steroid 21-Monooxygenase (MAR03038), EC 1.14.14.16
   allopregnanolone + H+ + NADH + O2 → 21-hydroxyallopregnanolone + H2O + NAD+  (endoplasmic reticulum)
   Genes: CYP21A2
   Evidence: PMID 12376740

35. 8-Dehydrocholesterol hydroxylation (MAR03039)
   H+ + NADH + O2 + 8-Dehydrocholesterol → H2O + NAD+ + 27Alpha-Hydroxy-8-Dehydrocholesterol  (cytosol)
   Evidence: PMID 11254748, 12581873

36. cytochrome P450 (8-Dehydrocholesterol) (MAR03040), EC 1.14.15.15
   H+ + NADH + O2 + 8-Dehydrocholesterol → H2O + NAD+ + 27Alpha-Hydroxy-8-Dehydrocholesterol  (mitochondria)
   Genes: CYP27A1
   Evidence: PMID 11254748, 12581873

37. Tripeptidyl-Peptidase I (MAR03044), EC 3.4.14.9
   H2O + neuromedin B ⇌ neuromedin B(1-3) + neuromedin B(4-10)  (lysosome)
   Genes: TPP1
   Evidence: PMID 12038963

38. Glucuronosyltransferase (MAR03051), EC 2.4.1.17
   3-carboxy-alpha-chromanol + UDP-glucuronate → alpha-CEHC-glucuronide + UDP  (endoplasmic reticulum)
   Genes: UGT2B10 or UGT2B28 or UGT2B4 or UGT1A6 or UGT2B7 or UGT2B15 or UGT2B17 or UGT2B11 or UGT1A5 or UGT1A9 or UGT1A1 or UGT1A10 or UGT1A3 or UGT1A7 or UGT1A4
   Evidence: PMID 10191290

39. Glucuronosyltransferase (MAR03052), EC 2.4.1.17
   gamma-carboxyethyl-hydroxychroman + UDP-glucuronate → gamma-CEHC-glucuronide + UDP  (endoplasmic reticulum)
   Genes: UGT2B10 or UGT2B28 or UGT2B4 or UGT1A6 or UGT2B7 or UGT2B15 or UGT2B17 or UGT2B11 or UGT1A5 or UGT1A9 or UGT1A1 or UGT1A10 or UGT1A3 or UGT1A7 or UGT1A4
   Evidence: PMID 10191290

40. glutathione transferase (5-Ht-Moduline) (MAR03126), EC 2.5.1.18
   H2O + 5-Ht-Moduline ⇌ L-Leucyl-L-Serine + L-Alanyl-L-Leucine  (cytosol)
   Evidence: PMID 10440096

41. Peptidyl-Dipeptidase A (MAR03127), EC 3.4.15.1
   H2O + N-acetyl-seryl-aspartyl-lysyl-proline ⇌ lysyl-proline + N-acetyl-seryl-aspartate  (extracellular)
   Genes: ACE2 or ACE
   Evidence: PMID 11244003

42. Quinine 3-Monooxygenase (MAR03133), EC 1.14.14.55
   H+ + NADPH + O2 + Diazepam → formaldehyde + H2O + NADP+ + Nordazepam  (cytosol)
   Evidence: PMID 9586962

43. Quinine 3-Monooxygenase (MAR03134), EC 1.14.14.55
   H+ + NADPH + O2 + Diazepam → formaldehyde + H2O + NADP+ + Nordazepam  (endoplasmic reticulum)
   Genes: CYP3A4
   Evidence: PMID 9586962

44. Peroxidase (MAR03140), EC 1.11.1.7
   chloride + H+ + H2O2 ⇌ H2O + hypochlorite  (extracellular)
   Genes: LPO
   Evidence: PMID 10753880

45. Peroxidase (MAR03147), EC 1.11.1.7
   H+ + hypochlorite + nitrite ⇌ H2O + nitryl-chloride  (extracellular)
   Genes: LPO
   Evidence: PMID 9450756

46. Peroxidase (MAR03141), EC 1.11.1.7
   chloride + H+ + H2O2 ⇌ H2O + hypochlorite  (lysosome)
   Genes: MPO or PRDX6
   Evidence: PMID 10753880

47. Peroxidase (MAR03148), EC 1.11.1.7
   H+ + hypochlorite + nitrite ⇌ H2O + nitryl-chloride  (lysosome)
   Genes: MPO or PRDX6
   Evidence: PMID 9450756

48. Peroxidase (MAR03145), EC 1.11.1.7
   chloride + H+ + H2O2 ⇌ H2O + hypochlorite  (nucleus)
   Genes: MPO
   Evidence: PMID 10753880

49. Peroxidase (MAR03152), EC 1.11.1.7
   H+ + hypochlorite + nitrite ⇌ H2O + nitryl-chloride  (nucleus)
   Genes: MPO
   Evidence: PMID 9450756

50. Beta-Glucuronidase (MAR03162), EC 3.2.1.31
   gamma-CEHC-glucuronide + H2O ⇌ gamma-carboxyethyl-hydroxychroman + glucuronate + H+  (extracellular)
   Genes: KL
   Evidence: PMID 10191290

51. Beta-Glucuronidase (MAR03826), EC 3.2.1.31
   alpha-CEHC-glucuronide + H2O ⇌ 3-carboxy-alpha-chromanol + glucuronate + H+  (extracellular)
   Genes: KL
   Evidence: PMID 10191290, 10690708, 11087858, 11818531

52. Beta-Glucuronidase (MAR03165), EC 3.2.1.31
   gamma-CEHC-glucuronide + H2O ⇌ gamma-carboxyethyl-hydroxychroman + glucuronate + H+  (lysosome)
   Genes: GUSB
   Evidence: PMID 10191290

53. Beta-Glucuronidase (MAR03828), EC 3.2.1.31
   alpha-CEHC-glucuronide + H2O ⇌ 3-carboxy-alpha-chromanol + glucuronate + H+  (lysosome)
   Genes: GUSB
   Evidence: PMID 10191290, 10690708, 11087858, 11818531

54. Glucuronosyltransferase (MAR03169), EC 2.4.1.17
   UDP-glucuronate + 2-Hydroxyamino-3,8-Dimethylimidazo[4,5-F]Quinoxaline → H+ + UDP + 2-Hydroxyamino-Meiqx-N2-(Beta-1-Glucosiduronyl)-2-Hydroxyamino-3,8-Dimethylimidazo[4,5-F]Quinoxaline  (cytosol)
   Genes: UGT1A1
   Evidence: PMID 10537291

55. Glucuronosyltransferase (MAR03207), EC 2.4.1.17
   UDP-glucuronate + 2-Hydroxyamino-3,8-Dimethylimidazo[4,5-F]Quinoxaline → H+ + UDP + 2-Hydroxyamino-Meiqx-N2-(Beta-1-Glucosiduronyl)-2-Hydroxyamino-3,8-Dimethylimidazo[4,5-F]Quinoxaline  (endoplasmic reticulum)
   Genes: UGT2B10 or UGT2B28 or UGT2B4 or UGT1A6 or UGT2B7 or UGT2B15 or UGT2B17 or UGT2B11 or UGT1A5 or UGT1A9 or UGT1A1 or UGT1A10 or UGT1A3 or UGT1A7 or UGT1A4
   Evidence: PMID 10537291

56. DHA to 10-peroxy-docosahexaenoate conversion (MAR03261)
   3 DHA + 5 H+ + 5 O2- → 3 10-peroxy-docosahexaenoate + 4 H2O  (cytosol)
   Evidence: PMID 10694406

57. leukotriene-B4 20-monooxygenase (3-(methylthio)propionic acid) (MAR03914), EC 1.14.14.94
   3-(methylthio)propionic acid ⇌ Acrylate + Methanethiol  (cytosol)
   Evidence: PMID 479166

58. carbonate hydro-lyase (carbon-dioxide-forming) (MAR03955), EC 4.2.1.1
   CO2 + H2O ⇌ H+ + HCO3-  (cytosol)
   Genes: CA2 or CA1 or CA3 or CA7 or CA13

59. methanol:hydrogen-peroxide oxidoreductase (MAR04201), EC 1.11.1.6, 1.11.1.7
   H2O2 + methanol → formaldehyde + 2 H2O  (cytosol)
   Genes: PRDX6 or EPX or CAT or PXDN or LPO
   Evidence: PMID 12054464

60. methanol:NAD+ oxidoreductase (MAR04202), EC 1.1.1.244
   methanol + NAD+ → formaldehyde + H+ + NADH  (cytosol)
   Genes: ADHFE1 or ADH6 or ADH1A or ADH7 or ADH1B or ADH5 or ADH4 or ADH1C

61. NH4+ to H+ conversion (MAR05127)
   NH4+ ⇌ H+ + NH3  (cytosol)

62. NH4+ to H+ conversion (MAR05128)
   NH4+ ⇌ H+ + NH3  (extracellular)

63. Triphosphate phosphohydrolase (MAR05363), EC 3.6.1.25
   H2O + triphosphate → H+ + Pi + PPi  (cytosol)
   Evidence: PMID 11278456

64. carbonate hydro-lyase (carbon-dioxide-forming) (MAR05407), EC 4.2.1.1
   CO2 + H2O ⇌ H+ + HCO3-  (extracellular)
   Genes: CA12 or CA2 or CA9 or CA14 or CA6 or CA4
   Evidence: PMID 10938543, 11493685, 12713833, 12747791, 14640555, 17259996, 17504134, 17826101, 7011879, 7672338

65. Ferredoxin:NADP+ oxidoreductase (MAR07741), EC 1.18.1.2
   H+ + NADP+ + 2 reduced ferredoxin ⇌ NADPH + 2 oxidized ferredoxin  (mitochondria)
   Genes: FDXR

66. diphosphate phosphohydrolase (MAR07794), EC 3.6.1.1
   H2O + PPi → H+ + 2 Pi  (nucleus)
   Genes: LHPP or PPA2 or PRUNE1 or PPA1

67. Triphosphate phosphohydrolase (MAR08617)
   H2O + triphosphate → H+ + Pi + PPi  (mitochondria)

68. peroxidase (methanol) (MAR08752), EC 1.11.1.7, 1.11.1.8, 1.11.2.2
   H2O2 + methanol → formaldehyde + 2 H2O  (lysosome)
   Genes: MPO or PRDX6 or EPX or LPO

69. oxidized dithiothreitol to dithiothreitol conversion (MAR10070)
   oxidized dithiothreitol + 3-hydroxy-2-methyl-3-phytyl-2,3-dihydronaphthoquinone → dithiothreitol + 2,3-epoxy-2,3-dihydro-2-methyl-3-phytyl-1,4-naphthoquinone  (cytosol)

70. P-Cresol Sulfate Formation from P-Cresol (MAR10460), EC 2.8.2.1
   PAPS + P-Cresol → PAP + P-Cresol Sulfate  (cytosol)
   Genes: SULT1A1
   Evidence: PMID 19667173, 22306194

71. Indoxyl Formation from Indole (MAR10461), EC 1.14.14.1
   H2O + NADP+ + Indole → 2 H+ + NADPH + Indoxyl  (cytosol)
   Genes: CYP2E1
   Evidence: PMID 11808865, 12064372, 21343587

72. Indoxyl Sulfate Formation from Indoxyl (MAR10462), EC 2.8.2.1
   PAPS + Indoxyl → PAP + Indoxyl Sulfate  (cytosol)
   Genes: SULT1A1
   Evidence: PMID 11808865, 12064372, 21343587

73. Band Membrane Protein-Methyltransferase (MAR11309)
   SAM + Band Membrane Protein (Universal, Erythrocyte --> 2.1,3,4.1) ⇌ H+ + SAH + Band Membrane Protein (Methylated, Universal, Erythrocyte -> 2.1,3,4.1)  (cytosol)
   Evidence: PMID 21749716

74. Oxaloacetate Decarboxylase (MAR11430), EC 4.1.1.112
   H+ + OAA → CO2 + pyruvate  (cytosol)
   Genes: FAHD1
   Evidence: PMID 25575590

75. Transport of De-Fuc Form of Pa6, Lysosomal (MAR12126)
   de-Fuc form of PA6 (wo peptide linkage) [cytosol] ⇌ de-Fuc form of PA6 (wo peptide linkage) [lysosome]

76. MAR20110, EC 4.1.1.112
   H+ + OAA → CO2 + pyruvate  (mitochondria)
   Genes: FAHD1
   Evidence: PMID 25575590

77. MAR20111, EC 2.3.3.9
   acetyl-CoA + glyoxalate + H2O → CoA + H+ + malate  (mitochondria)
   Genes: CLYBL
   Evidence: PMID 24334609

78. MAR20014 (MAR20114)
   FADH2 + O2 → FAD + H2O2  (peroxisome)
   Genes: ACOX1 or ACOX2 or ACOX3 or DAO or DDO or NOS2 or PAOX or PIPOX or XDH
   Evidence: PMID 30378035

79. MAR20167, EC 1.3.5.2
   ubiquinone [mitochondria] + FMNH2 [cytosol] ⇌ FMN [cytosol] + ubiquinol [mitochondria]
   Genes: DHODH
   Evidence: PMID 34428349

80. Reduction of alpha-tocopheryl quinone by Complex III (MAR20189), EC 7.1.1.8
   alpha-tocopheryl quinone [cytosol] + 2 ferricytochrome C [mitochondria] + 2 H+ [mitochondria] + 2 ubiquinol [mitochondria] → alpha-tocopheryl hydroquinone [cytosol] + 2 ferrocytochrome C [mitochondria] + 4 H+ [inner mitochondria] + 2 ubiquinone [mitochondria]
   Genes: UQCRC1 and UQCR11 and UQCRC2 and UQCRB and UQCRQ and UQCRFS1 and UQCRH and CYC1 and UQCR10 and MT-CYB
   Evidence: PMID 16569397

81. Reduction of alpha-tocopheryl quinone by NADH in cytosol (MAR20190), EC 1.6.5.2
   alpha-tocopheryl quinone + H+ + NADH → alpha-tocopheryl hydroquinone + NAD+  (cytosol)
   Genes: NQO1
   Evidence: PMID 9271353